1357994.3 (emmamglass/PATHGENN): genome-scale metabolic model of Campylobacter jejuni subsp. jejuni 00-2425
File 1357994.3.sbml in the GitHub repository emmamglass/PATHGENN.

The model has 866 reactions, 949 metabolites and 598 genes. Metabolites by compartment: cytosol 898, extracellular 51.
The model file names no subsystems; reactions are grouped by the subsystem or pathway that their identifiers have in BiGG, VMH, KEGG or MetaCyc, so a group may be only a fragment of its pathway.

Subsystems (reactions, genes):
- Reactions with no subsystem: 81, 85
- Purine metabolism: 70, 60
- Exchange and demand reactions: 52, 0
- Transport: 46, 0
- Fatty acid biosynthesis: 38, 11
- Pyrimidine metabolism: 34, 29
- Arginine and proline metabolism: 24, 21
- Cysteine and methionine metabolism: 23, 21
- Lipopolysaccharide biosynthesis: 21, 24
- Amino sugar and nucleotide sugar metabolism: 19, 19
- Ubiquinone and other terpenoid-quinone biosynthesis: 18, 17
- Glycolysis / Gluconeogenesis: 18, 20
- Phenylalanine, tyrosine and tryptophan biosynthesis: 18, 21
- Glycine, serine and threonine metabolism: 16, 19
- Valine, leucine and isoleucine biosynthesis: 16, 9
- Folate biosynthesis: 16, 16
- Glycerophospholipid metabolism: 14, 11
- Alanine, aspartate and glutamate metabolism: 13, 17
- Pantothenate and CoA biosynthesis: 13, 11
- Porphyrin and chlorophyll metabolism: 13, 18
- Lysine biosynthesis: 11, 12
- Nicotinate and nicotinamide metabolism: 11, 11
- Pentose phosphate pathway: 11, 14
- Citrate cycle (TCA cycle): 10, 18
- Terpenoid backbone biosynthesis: 10, 9
- Histidine metabolism: 10, 13
- Pyruvate metabolism: 10, 10
- Riboflavin metabolism: 8, 7
- Glyoxylate and dicarboxylate metabolism: 8, 18
- Vitamin B6 metabolism: 8, 6
- Selenocompound metabolism: 8, 20
- Thiamine metabolism: 8, 9
- Valine, leucine and isoleucine degradation: 8, 4
- Propanoate metabolism: 8, 7
- Biotin metabolism: 7, 8
- Phenylalanine metabolism: 7, 11
- Sulfur metabolism: 7, 8
- Aminobenzoate degradation: 7, 8
- Glutathione metabolism: 7, 7
- One carbon pool by folate: 6, 6
- Fructose and mannose metabolism: 6, 9
- Peptidoglycan biosynthesis: 6, 8
- Nitrogen metabolism: 6, 11
- Glucosinolate biosynthesis: 6, 1
- Methane metabolism: 5, 5
- Chlorocyclohexane and chlorobenzene degradation: 5, 1
- Streptomycin biosynthesis: 4, 5
- Glycerolipid metabolism: 4, 5
- Tryptophan metabolism: 4, 6
- Inositol phosphate metabolism: 3, 3
- Benzoate degradation: 3, 4
- D-Alanine metabolism: 3, 4
- Nitrotoluene degradation: 3, 2
- Starch and sucrose metabolism: 3, 2
- D-Glutamine and D-glutamate metabolism: 3, 3
- Pentose and glucuronate interconversions: 3, 4
- Drug metabolism - cytochrome P450: 3, 1
- Drug metabolism - other enzymes: 2, 3
- Ether lipid metabolism: 2, 1
- Carbon fixation in photosynthetic organisms: 2, 2
- molybdenum cofactor biosynthesis: 2, 7
- Aminoacyl-tRNA biosynthesis: 2, 3
- Galactose metabolism: 2, 2
- Tyrosine metabolism: 2, 2
- C5-Branched dibasic acid metabolism: 2, 3
- Styrene degradation: 2, 3
- Phenylpropanoid biosynthesis: 2, 1
- Chloroalkane and chloroalkene degradation: 2, 3
- beta-Alanine metabolism: 2, 3
- Naphthalene degradation: 2, 1
- Cyanoamino acid metabolism: 2, 1
- Taurine and hypotaurine metabolism: 2, 2
- Fluorobenzoate degradation: 2, 1
- Toluene degradation: 2, 1
- pyoverdine I biosynthesis: 2, 0
- Biosynthesis of unsaturated fatty acids: 1, 3
- Butirosin and neomycin biosynthesis: 1, 1
- Xylene degradation: 1, 2
- cyanate degradation: 1, 1
- Ascorbate and aldarate metabolism: 1, 1
- Kdo transfer to lipid IVA III (Chlamydia): 1, 4
- Glycosphingolipid biosynthesis - ganglio series: 1, 1
- trehalose degradation I (low osmolarity): 1, 1
- acetyl-CoA fermentation to butanoate II: 1, 1
- base-degraded thiamine salvage: 1, 1
- S-methyl-5'-thioadenosine degradation III: 1, 1
- Metabolism of xenobiotics by cytochrome P450: 1, 1
- Fatty Acid Degradation: 1, 1
- Retinol metabolism: 1, 1
- dTDP-3-acetamido-alpha-D-fucose biosynthesis: 1, 1
- superpathway of (Kdo)2-lipid A biosynthesis: 1, 1
- superpathway of seleno-compound metabolism: 1, 1
- Phosphonate and phosphinate metabolism: 1, 1
- Sphingolipid metabolism: 1, 1
- Biosynthesis of ansamycins: 1, 1
- beta-alanine biosynthesis II: 1, 1
- nitrogen fixation II (flavodoxin): 1, 0
- nitrite-dependent anaerobic methane oxidation: 1, 0
- nitrogen fixation I (ferredoxin): 1, 0
- L-lysine biosynthesis I: 1, 0
- iron reduction and absorption: 1, 0
- L-methionine biosynthesis IV (archaea): 1, 0

Biomass reaction Biomass Reaction: 0.4 Protein biosynthesis + 0.15 RNA transcription + 0.05 DNA replication + 0.05 Lipid + 0.2 Cofactor Pool + 20 H2O + 20 ATP => Biomass + 20 ADP + 20 Phosphate